AGORA2 Staphylococcus aureus M0104: Alanine and aspartate metabolism
Organism: Staphylococcus aureus M0104
8 reactions and 8 genes.

1. L-alanine dehydrogenase (ALAD_L), EC 1.4.1.1
   L-alanine + H2O + NAD+ => H+ + NADH + Ammonium + Pyruvate  (cytosol)
   Genes: 1224919.3.2118.peg or 1224919.3.2440.peg

2. Alanine Racemase (ALAR), EC 5.1.1.1
   L-alanine <=> D-alanine  (cytosol)
   Genes: 1224919.3.62.peg
   Rhea 20252; KEGG R00401; MetaNetX MNXR95693

3. D-alanine--D-alanine ligase (EC 6.3.2.4) (ALAALA)
   2 D-alanine + ATP => ADP + D-Alanyl-D-alanine + H+ + phosphate  (cytosol)
   MetaNetX MNXR614

4. Argininosuccinate Lyase (ARGSL), EC 4.3.2.1
   N(omega)-(L-Arginino)succinate <=> L-arginine + Fumarate  (cytosol)
   Genes: 1224919.3.1603_26.peg or 1224919.3.2637_25.peg
   Rhea 24023; KEGG R01086; MetaNetX MNXR95948

5. Argininosuccinate Synthase (ARGSS), EC 6.3.4.5
   L-aspartate + ATP + L-citrulline => AMP + N(omega)-(L-Arginino)succinate + H+ + Diphosphate  (cytosol)
   Genes: 1224919.3.1604_23.peg
   Rhea 10935; KEGG R01954; MetaNetX MNXR95949

6. Asparagine Synthase (Glutamine-Hydrolysing) (ASNS1), EC 6.3.5.4
   L-aspartate + ATP + L-glutamine + H2O => AMP + L-asparagine + L-glutamate + H+ + Diphosphate  (cytosol)
   Rhea 12231; KEGG R00578; MetaNetX MNXR96059

7. L-Asparagine Amidohydrolase / Cyanoamino Acid Metabolism / Nitrogen Metabolism Ec:3.5.1.1 Ec:3.5.1.38 (r0127)
   L-asparagine + H2O => L-aspartate + Ammonium  (cytosol)
   Genes: 1224919.3.2156_15.peg
   MetaNetX MNXR81754

8. Aspartate Transaminase (ASPTA), EC 2.6.1.1
   2-Oxoglutarate + L-aspartate <=> L-glutamate + Oxaloacetate  (cytosol)
   Genes: 1224919.3.2666.peg
   Rhea 21827; KEGG R00355; MetaNetX MNXR96079

Genes: 1224919.3.2118.peg, 1224919.3.2440.peg, 1224919.3.62.peg, 1224919.3.1603_26.peg, 1224919.3.2637_25.peg, 1224919.3.1604_23.peg, 1224919.3.2666.peg, 1224919.3.2156_15.peg